One subsystem of EMBL GEMs Lactobacillus animalis KCTC 3501 DSM 20602, a genome-scale metabolic model of Lactobacillus animalis KCTC 3501 DSM 20602: 36 reactions and 22 genes.
The model file names no subsystems; reactions are grouped by the subsystem or pathway that their identifiers have in BiGG, VMH, KEGG or MetaCyc, so a group may be only a fragment of its pathway.

- Acetaldehyde [extracellular space] <-> Acetaldehyde [cytosol]. Acetaldehyde reversible transport, spontaneous (no gene).
- D Arabinose [extracellular space] <-> D Arabinose [cytosol]. D arabinose reversible transport, no gene assigned.
- L-Arginine [extracellular space] + H+ [extracellular space] -> L-Arginine [cytosol] + H+ [cytosol]. L arganine reversible transport via proton symport, encoded by GSR62_RS00855.
- Benzoate [extracellular space] <-> Benzoate [cytosol]. Benzoate transport (diffusion), spontaneous (no gene).
- CO2 [extracellular space] <-> CO2 [cytosol]. CO2 transporter via diffusion, spontaneous (no gene).
- Cytidine [extracellular space] + Sodium [extracellular space] -> Cytidine [cytosol] + Sodium [cytosol]. Cytidine transport in via sodium symport, encoded by WP_010688355.1 or WP_010690146.1.
- ATP [cytosol] + H2O [cytosol] + Deoxyribose [extracellular space] -> ADP [cytosol] + H+ [cytosol] + Phosphate [cytosol] + Deoxyribose [cytosol]. Deoxyribose transport via ABC system, no gene assigned.
- Ethanolamine [extracellular space] <-> Ethanolamine [cytosol]. Ethanolamine transport via diffusion  extracellular, no gene assigned.
- D-Glyceraldehyde [extracellular space] <-> D-Glyceraldehyde [cytosol]. Glyceraldehyde facilitated diffusion, encoded by GSR62_RS08290.
- Glycolate [extracellular space] + H+ [extracellular space] <-> Glycolate [cytosol] + H+ [cytosol]. Glycolate transport via proton symport, reversible, no gene assigned.
- Glycerol [cytosol] <-> Glycerol [extracellular space]. Glycerol transport via channel, encoded by GSR62_RS02545 or GSR62_RS08290.
- Glycine [extracellular space] + H+ [extracellular space] <-> Glycine [cytosol] + H+ [cytosol]. Glycine reversible transport via proton symport, encoded by WP_010688039.1 or WP_010690217.1.
- Guanine [extracellular space] + H+ [extracellular space] -> Guanine [cytosol] + H+ [cytosol]. Guanine reversible transport via proton symport, encoded by WP_010690073.1 or GSR62_RS00930.
- H2O [extracellular space] <-> H2O [cytosol]. H2O transport via diffusion, spontaneous (no gene).
- Hydrogen sulfide [extracellular space] <-> Hydrogen sulfide [cytosol]. H2St, spontaneous (no gene).
- H+ [extracellular space] + Hypoxanthine [extracellular space] -> H+ [cytosol] + Hypoxanthine [cytosol]. Hypoxanthine reversible transport via proton symport, encoded by WP_010690073.1 or GSR62_RS00930.
- H+ [extracellular space] + Potassium [extracellular space] -> H+ [cytosol] + Potassium [cytosol]. Potassium reversible transport  via proton symport, encoded by GSR62_RS03985 or WP_056938473.1 or (GSR62_RS03985 and GSR62_RS01010).
- H+ [extracellular space] + Lactose [extracellular space] <-> H+ [cytosol] + Lactose [cytosol]. Lactose transport via proton symport, no gene assigned.
- H+ [extracellular space] + L-Lysine [extracellular space] -> H+ [cytosol] + L-Lysine [cytosol]. L lysine reversible transport via proton symport, encoded by WP_010690377.1.
- H+ [extracellular space] + Melibiose [extracellular space] -> H+ [cytosol] + Melibiose [cytosol]. Melibiose transport in via symport, encoded by GSR62_RS02930.
- Sodium [cytosol] + H+ [extracellular space] -> H+ [cytosol] + Sodium [extracellular space]. Sodium proton antiporter  HNA is 11, encoded by WP_010688380.1 or WP_010689983.1 or WP_010690253.1.
- 2 Sodium [cytosol] + 3 H+ [extracellular space] -> 3 H+ [cytosol] + 2 Sodium [extracellular space]. Sodium proton antiporter (H:NA is 1.5), encoded by WP_010689983.1 or WP_033193037.1.
- Ammonium [extracellular space] <-> Ammonium [cytosol]. Ammonia reversible transport, spontaneous (no gene).
- NMN [extracellular space] -> NMN [cytosol]. NMN permease, no gene assigned.
- H2O [cytosol] + NMN [extracellular space] -> H+ [cytosol] + Nicotinamide [cytosol] + Alpha-D-Ribose 5-phosphate [cytosol]. NMN transport via NMN glycohydrolase (EC 3.2.2.14), no gene assigned.
- O2 [extracellular space] <-> O2 [cytosol]. O2 transport  diffusion, spontaneous (no gene).
- H+ [extracellular space] + (R)-Pantothenate [extracellular space] <-> H+ [cytosol] + (R)-Pantothenate [cytosol]. Pantothenate reversible transport via proton symport, no gene assigned.
- H+ [extracellular space] + L-Proline [extracellular space] <-> H+ [cytosol] + L-Proline [cytosol]. L proline reversible transport via proton symport, encoded by WP_033193058.1.
- Ornithine [cytosol] + Putrescine [extracellular space] <-> Putrescine [cytosol] + Ornithine [extracellular space]. Putrescine/ornithine antiporter, encoded by GSR62_RS00890.
- Spermidine [cytosol] + H+ [extracellular space] -> H+ [cytosol] + Spermidine [extracellular space]. Spermidine transport out via proton antiport, encoded by WP_010689777.1.
- H+ [extracellular space] + Succinate [extracellular space] <-> H+ [cytosol] + Succinate [cytosol]. Succinate transport via proton symport, no gene assigned.
- Sodium [extracellular space] + Thymidine [extracellular space] -> Sodium [cytosol] + Thymidine [cytosol]. Thymidine transport in via sodium symport, encoded by WP_010688355.1 or WP_010690146.1.
- H+ [extracellular space] + Thiamin [extracellular space] -> H+ [cytosol] + Thiamin [cytosol]. Thiamine transport in via proton symport, no gene assigned.
- Urea [extracellular space] <-> Urea [cytosol]. Urea transport via facilitate diffusion, encoded by GSR62_RS08290.
- Sodium [extracellular space] + Uridine [extracellular space] -> Sodium [cytosol] + Uridine [cytosol]. Uridine transport in via sodium symport, encoded by WP_010688355.1 or WP_010690146.1.
- Xanthine [extracellular space] <-> Xanthine [cytosol]. Xanthine reversible transport, encoded by WP_056938483.1.

Genes: GSR62_RS00855, WP_010688355.1, WP_010690146.1, GSR62_RS08290, GSR62_RS02545, WP_010688039.1, WP_010690217.1, WP_010690073.1, GSR62_RS00930, GSR62_RS03985, WP_056938473.1, GSR62_RS01010, WP_010690377.1, GSR62_RS02930, WP_010688380.1, WP_010689983.1, WP_010690253.1, WP_033193037.1, WP_033193058.1, GSR62_RS00890, WP_010689777.1, WP_056938483.1

Subsystem: Transport, extracellular